Transport, Outer Membrane in Gordonibacter pamelaeae 7 10 1 b 7 10 1 bT
Subsystem of EMBL GEMs Gordonibacter pamelaeae 7 10 1 b 7 10 1 bT, a genome-scale metabolic model of Gordonibacter pamelaeae 7 10 1 b 7 10 1 bT. It holds 9 reactions.
The model file names no subsystems; reactions are grouped by the subsystem or pathway that their identifiers have in BiGG, VMH, KEGG or MetaCyc, so a group may be only a fragment of its pathway.

- 4-Hydroxybenzaldehyde [extracellular space] ⇌ 4-Hydroxybenzaldehyde [periplasm]. 4-hydroxybenzaldehyde transport via diffusion (extracellular to periplasm), no gene assigned.
- 4-Hydroxybenzoate [extracellular space] ⇌ 4-Hydroxybenzoate [periplasm]. 4-Hydroxybenzoate transport (extracellular), no gene assigned.
- Benzyl alcohol [periplasm] ⇌ Benzyl alcohol [extracellular space]. Benzyl alcohol transport via diffusion (extraorganism to periplasm), no gene assigned.
- Dodecanoate (n-C12:0) [extracellular space] → Dodecanoate (n-C12:0) [periplasm]. Fatty acid (dodecanoate) transport via facilitated irreversible diffusion (extracellular to periplasm), no gene assigned.
- 4-Hydroxyphenylacetate [extracellular space] ⇌ 4-Hydroxyphenylacetate [periplasm]. 4-hydroxyphenylacetate transport via diffusion (extracellular to periplasm), no gene assigned.
- Octadecanoate (n-C18:0) [extracellular space] → Octadecanoate (n-C18:0) [periplasm]. Octadecanoate transport via facilitated irreversible diffusion (extracellular to periplasm), no gene assigned.
- Oxalate [extracellular space] ⇌ Oxalate [periplasm]. Oxalate:Formate antiporter (extracellular to periplasm), no gene assigned.
- Protoheme [periplasm] → Protoheme [extracellular space]. Protoheme transport irreversible out via diffusion (periplasm to extracellular), no gene assigned.
- H+ [periplasm] + Salmochelin-S4-Fe-III [extracellular space] → H+ [cytosol] + Salmochelin-S4-Fe-III [periplasm]. Salmochelin S4 Fe III transport via ton system extracellular, no gene assigned.